Thiamine metabolism in Bacteroides thetaiotaomicron
Subsystem of 818.0 (lanl/friendlyNets), a genome-scale metabolic model of Bacteroides thetaiotaomicron. It holds 9 reactions and 8 genes.
The model file names no subsystems; reactions are grouped by the subsystem or pathway that their identifiers have in BiGG, VMH, KEGG or MetaCyc, so a group may be only a fragment of its pathway.

reaction | equation | compartment | EC | gene rule | PMID
rxn02484_c0: ATP:4-amino-5-hydroxymethyl-2-methylpyrimidine 5-phosphotransferase | Toxopyrimidine + ATP → 4-Amino-5-phosphomethyl-2-methylpyrimidine + ADP + H+ | cytosol | 2.7.1.49 | WP_074855608.1 | -
rxn03108_c0: ATP:4-amino-2-methyl-5-phosphomethylpyrimidine phosphotransferase | ATP + H+ + 4-Amino-5-phosphomethyl-2-methylpyrimidine → ADP + 4-Amino-2-methyl-5-diphosphomethylpyrimidine | cytosol | 2.7.4.7 | WP_074855608.1 | -
rxn02305_c0: 2-methyl-4-amino-5-hydroxymethylpyrimidine-diphosphate:4-methyl-5-(2-phosphoethyl)-thiazole 2-methyl-4-aminopyridine-5-methenyltransferase | 4-Methyl-5--2-phosphoethyl-thiazole + 4-Amino-2-methyl-5-diphosphomethylpyrimidine → Thiamine phosphate + PPi | cytosol | 2.5.1.3 | WP_022470236.1 | -
rxn00438_c0: ATP:thiamin-phosphate phosphotransferase | ATP + H+ + Thiamine phosphate → ADP + TPP | cytosol | 2.7.4.16 | thiL | -
rxn23042_c0: thiamine-phosphate diphosphorylase | 2 H+ + 4-Amino-2-methyl-5-diphosphomethylpyrimidine + 2-(2-Carboxy-4-methylthiazol-5-yl)ethyl phosphate → CO2 + PPi + Thiamine phosphate | cytosol | 2.5.1.3 | WP_022470236.1 | -
rxn20643_c0: thiC (gene name) | S-Adenosyl-L-methionine + AIR ⇌ CO + 5'-Deoxyadenosine + Formate + L-Methionine + H+ + 4-Amino-5-phosphomethyl-2-methylpyrimidine | cytosol | 4.1.99.17 | WP_055229807.1 | -
rxn00440_c0: ATP:thiamine diphosphotransferase | Thiamin + ATP → TPP + AMP + H+ | cytosol | 2.7.6.2 | WP_055229426.1 | -
rxn03909_c0: 1-Deoxy-D-xylulose-5-phosphate pyruvate-lyase (carboxylating) | Pyruvate + H+ + Glyceraldehyde3-phosphate → CO2 + 1-deoxy-D-xylulose5-phosphate | cytosol | 2.2.1.7 | WP_264434504.1 or FE838_RS20560 | -
rxn16823_c0: 2-(2-carboxy-4-methylthiazol-5-yl)ethyl phosphate isomerase | (2R,5Z)-4-methyl-5-[2-(phosphonatooxy)ethylidene]-2,5-dihydro-1,3-thiazole-2-carboxylate → 2-(2-Carboxy-4-methylthiazol-5-yl)ethyl phosphate | cytosol | 5.3.99.10 | WP_008765530.1 | -

Genes: WP_022470236.1, WP_074855608.1, WP_055229426.1, WP_264434504.1, FE838_RS20560, thiL, WP_008765530.1, WP_055229807.1